ethanol degradation I in an organism or community that the file does not name
Subsystem of BP (cumbof/muODE), a genome-scale metabolic model of an organism or community that the file does not name. It holds 20 reactions and 4 genes.

reaction | equation | compartment | EC | gene rule | PMID
Ethanol:NAD+ oxidoreductase | NAD + Ethanol <-> H+ + NADH + Acetaldehyde | cytosol | 1.1.1.1 | ABXX02000001_1_194 or ABXX02000001_1_288 | -
acetaldehyde:NAD+ oxidoreductase (CoA-acetylating) | NAD + CoA + Acetaldehyde <-> H+ + NADH + Acetyl-CoA | cytosol | 1.2.1.10 | ABXX02000001_1_288 | -
Glycerol:NAD+ oxidoreductase | NAD + Glycerol <-> H+ + NADH + D-Glyceraldehyde | cytosol | 1.1.1.1 | ABXX02000001_1_194 or ABXX02000001_1_288 or ABXX02000001_1_387 or ABXX02000002_1_301 | -
butanal:NAD+ oxidoreductase (CoA-acylating) | NAD + CoA + Butanal <-> H+ + NADH + Butyryl-CoA | cytosol | 1.2.1.10 | ABXX02000001_1_288 | -
Retinol:NAD+ oxidoreductase | NAD + Retinol <-> H+ + NADH + Retinal | cytosol | 1.1.1.1 | ABXX02000001_1_194 or ABXX02000001_1_288 | -
(R)-Mevalonate:NAD+ oxidoreductase | NADH + Mevaldate -> NAD + Mevalonic acid | cytosol | 1.1.1.1 | ABXX02000001_1_194 or ABXX02000001_1_288 | -
Propane-1,3-diol:NAD+ 1-oxidoreductase | H+ + NADH + Propanal <-> NAD + Optal | cytosol | 1.1.1.1 | ABXX02000001_1_194 or ABXX02000001_1_288 | -
Phenylethylalcohol:NAD+ oxidoreductase | NAD + 2-phenylethanol <-> H+ + NADH + alpha-Tolualdehyde | cytosol | 1.1.1.1 | ABXX02000001_1_194 or ABXX02000001_1_288 | -
4-Hydroxyphenylethanol:NAD+ oxidoreductase | NAD + Tyrosol <-> H+ + NADH + 4-Hydroxyphenylacetaldehyde | cytosol | 1.1.1.1 | ABXX02000001_1_194 or ABXX02000001_1_288 | -
rxn03282 | NAD + 5beta-Cholestane-3alpha,7alpha,26-triol <-> H+ + NADH + 3alpha,7alpha-Dihydroxy-5beta-cholestan-26-al | cytosol | 1.1.1.1 | ABXX02000001_1_194 or ABXX02000001_1_288 | -
3,4-Dihydroxyphenylethyleneglycol:NAD+ oxidoreductase | NAD + 3,4-Dihydroxyphenylethyleneglycol <-> H+ + NADH + 3,4-Dihydroxymandelaldehyde | cytosol | 1.1.1.1 | ABXX02000001_1_194 or ABXX02000001_1_288 | -
3-Methylbutanol:NAD(P) oxidoreductase | NAD + Isoamyl alcohol <-> H+ + NADH + 3-Methylbutanal | cytosol | 1.1.1.1 | ABXX02000001_1_194 or ABXX02000001_1_288 | -
1-hydroxymethylnaphthalene:NAD+ oxidoreductase | NAD + 1-Naphthalenemethanol <-> H+ + NADH + 1-Naphthaldehyde | cytosol | 1.1.1.1 | ABXX02000001_1_194 or ABXX02000001_1_288 | -
(2-naphthyl)methanol:NAD+ oxidoreductase | NAD + (2-Naphthyl)methanol <-> H+ + NADH + 2-Naphthaldehyde | cytosol | 1.1.1.1 | ABXX02000001_1_194 or ABXX02000001_1_288 | -
Trichloroethanol:NAD+ oxidoreductase | H+ + NADH + Chloral hydrate -> H2O + NAD + Trichloroethanol | cytosol | 1.1.1.1 | ABXX02000001_1_194 or ABXX02000001_1_288 | -
alcophosphamide:NAD+ oxidoreductase | H+ + NADH + Aldophosphamide <-> NAD + Alcophosphamide | cytosol | 1.1.1.1 | ABXX02000001_1_194 or ABXX02000001_1_288 | -
2-phenyl-1,3-propanediol monocarbamate:NAD+ oxidoreductase | NAD + 2-Phenyl-1,3-propanediol monocarbamate <-> H+ + NADH + 3-Carbamoyl-2-phenylpropionaldehyde | cytosol | 1.1.1.1 | ABXX02000001_1_194 or ABXX02000001_1_288 | -
4-hydroxy-5-phenyltetrahydro-1,3-oxazin-2-one:NAD+ oxidoreductase | NAD + 4-Hydroxy-5-phenyltetrahydro-1,3-oxazin-2-one <-> H+ + NADH + 5-Phenyl-1,3-oxazinane-2,4-dione | cytosol | 1.1.1.1 | ABXX02000001_1_194 or ABXX02000001_1_288 | -
trans-3-Chloro-2-propene-1-ol:NAD+ oxidoreductase | NAD + trans-3-Chloro-2-propene-1-ol <-> H+ + NADH + 3-Chloroallyl aldehyde | cytosol | 1.1.1.1 | ABXX02000001_1_194 or ABXX02000001_1_288 | -
cis-3-Chloro-2-propene-1-ol:NAD+ oxidoreductase | NAD + cis-3-Chloro-2-propene-1-ol <-> H+ + NADH + cis-3-Chloroallyl aldehyde | cytosol | 1.1.1.1 | ABXX02000001_1_194 or ABXX02000001_1_288 | -